AGORA 1.03 Brevibacillus borstelensis AK1: Cell wall biosynthesis
Organism: Brevibacillus borstelensis AK1
54 reactions and 35 genes.

reaction | equation | compartment | EC | gene rule | PMID
CDPEAS: R07384 | CMP + 2 H+ + Plasmenylethanolamine <=> 1-Alkenyl-2-acylglycerol + CDP-ethanolamine(1-) | cytosol | - | g.31926.CDS.650 | -
CDPGLYCGPT: CDP-glycerol polyglycerophosphate glycerophosphotransferase | N-Acetyl-beta-D-mannosaminyl-1,4-N-acetyl-D- glucosaminyldiphosphoundecaprenol + 45 CDPglycerol <=> 45 CMP + 45 H+ + Prenol-45n teichoic acid | cytosol | - | unknown gene | -
ALAPGPL: D-alanine-polyphosphoribitol ligase | 45 D-alanine + 45 ATP + Prenol-45n teichoic acid => 45 AMP + 45 H2O + 45 Diphosphate + Prenol-45n teichoic acid-alanine substituted | cytosol | - | unknown gene | -
TECAAE: Teichoic acid D-alanine substituted export | Peptidoglycan polymer (n-1 subunits) + Prenol-45n teichoic acid-alanine substituted <=> glycerol teichoic acid (n=45), linked, D-ala substituted + Undecaprenyl phosphate | cytosol | - | unknown gene | -
ACGAMT: UDP-N-acetylglucosamine:undecaprenylphosphate N-acetylglucosamine -1-phosphate transferase | UDP-N-acetyl-alpha-D-glucosamine(2-) + Undecaprenyl phosphate => UMP + Undecaprenyl diphospho N-acetyl-glucosamine | cytosol | - | g.31926.CDS.2771 or g.31926.CDS.2388 or g.31926.CDS.2956 | -
TECA4S: Minor teichoic acid synthesis (n=30) | H2O + 30 UDP-N-acetyl-D-galactosamine(2-) + 30 UDPglucose <=> minor teichoic acid (acetylgalactosamine glucose phosphate, n=30) + 30 UDP + 30 UMP | cytosol | - | unknown gene | -
PAPPT2: phospho-N-acetylmuramoyl-pentapeptide-transferase (gamma-glutamate) | UDP-N-acetylmuramoyl-L-alanyl-gamma-D-glutamyl-L-lysyl-D-alanyl-D-alanine + Undecaprenyl phosphate => Undecaprenyl-diphospho-N-acetylmuramoyl-L-alanyl-gamma-D-glutamyl-L-lysyl-D-alanyl-D-alanine + UMP | cytosol | 2.7.8.13 | g.31926.CDS.650 | -
UAGPT2: UDP-N-acetylglucosamine-N-acetylmuramyl-(pentapeptide)pyrophosphoryl-undecaprenol N-acetylglucosamine transferase | Undecaprenyl-diphospho-N-acetylmuramoyl-L-alanyl-gamma-D-glutamyl-L-lysyl-D-alanyl-D-alanine + UDP-N-acetyl-alpha-D-glucosamine(2-) => H+ + Undecaprenyl-diphospho-N-acetylmuramoyl-(N-acetylglucosamine)-L-alanyl-gamma-D-glutamyl-L-lysyl-D-alanyl-D-alanine + UDP | cytosol | 2.4.1.227 | g.31926.CDS.271 | -
GLNSP2: glutamine synthetase (uaaGgla) | ATP + Ammonium + Undecaprenyl-diphospho-N-acetylmuramoyl-(N-acetylglucosamine)-L-alanyl-gamma-D-glutamyl-L-lysyl-D-alanyl-D-alanine => ADP + H+ + phosphate + Undecaprenyl-diphospho-N-acetylmuramoyl-(N-acetylglucosamine)-L-alanyl-D-isoglutaminyl-L-lysyl-D-alanyl-D-alanine | cytosol | 6.3.1.2, 6.3.5.- | g.31926.CDS.65 or g.31926.CDS.4624 | -
PAPPT3: phospho-N-acetylmuramoyl-pentapeptide-transferase (meso-2,6-diaminopimelate) | Undecaprenyl phosphate + UDP-N-acetylmuramoyl-L-alanyl-D-glutamyl-meso-2,6-diaminopimeloyl-D-alanyl-D-alanine => Undecaprenyl-diphospho-N-acetylmuramoyl-L-alanyl-D-glutamyl-meso-2,6-diaminopimeloyl-D-alanyl-D-alanine + UMP | cytosol | 2.7.8.13 | g.31926.CDS.650 | -
UAGPT3: UDP-N-acetylglucosamine-N-acetylmuramyl-(pentapeptide)pyrophosphoryl-undecaprenol N-acetylglucosamine transferase | UDP-N-acetyl-alpha-D-glucosamine(2-) + Undecaprenyl-diphospho-N-acetylmuramoyl-L-alanyl-D-glutamyl-meso-2,6-diaminopimeloyl-D-alanyl-D-alanine => H+ + Undecaprenyl-diphospho-N-acetylmuramoyl-(N-acetylglucosamine)-L-ala-D-glu-meso-2,6-diaminopimeloyl-D-ala-D-ala + UDP | cytosol | 2.4.1.227 | g.31926.CDS.271 | -
GLNSP3: glutamine synthetase (uaagmda) | ATP + Ammonium + Undecaprenyl-diphospho-N-acetylmuramoyl-(N-acetylglucosamine)-L-ala-D-glu-meso-2,6-diaminopimeloyl-D-ala-D-ala => ADP + H+ + phosphate + Undecaprenyl-diphospho-N-acetylmuramoyl-(N-acetylglucosamine)-L-alanyl-D-glutaminyl-meso-2,6-diaminopimeloyl-D-alanyl-D-alanine | cytosol | 6.3.1.2 | g.31926.CDS.65 or g.31926.CDS.4624 | -
PEPGLY: Peptidoglycan subunit synthesis | Peptidoglycan polymer (n-1 subunits) + H+ + Undecaprenyl-diphospho-N-acetylmuramoyl-(N-acetylglucosamine)-L-ala-D-glu-meso-2,6-diaminopimeloyl-D-ala-D-ala => Peptidoglycan polymer (n subunits) + CO2 + Undecaprenyl diphosphate | cytosol | - | g.31926.CDS.3322 or g.31926.CDS.2713 or g.31926.CDS.3341 or g.31926.CDS.1628 | -
UDCPDP: undecaprenyl-diphosphatase | H2O + Undecaprenyl diphosphate => H+ + phosphate + Undecaprenyl phosphate | cytosol | - | g.31926.CDS.2354 or g.31926.CDS.4066 | -
TECAGE: Teichoic acid glucose substituted export | Peptidoglycan polymer (n-1 subunits) + Prenol-45n teichoic acid-glucose substituted <=> glycerol teichoic acid (n=45), linked, glucose substituted + Undecaprenyl phosphate | cytosol | - | unknown gene | -
TECAUE: Teichoic acid unsubstituted export | Peptidoglycan polymer (n-1 subunits) + Prenol-45n teichoic acid <=> glycerol teichoic acid (n=45), linked, unsubstituted + Undecaprenyl phosphate | cytosol | - | unknown gene | -
PGPGT: Polyglycerol-phosphate alpha-glucosyltransferase | Prenol-45n teichoic acid + 45 UDPglucose <=> 45 H+ + Prenol-45n teichoic acid-glucose substituted + 45 UDP | cytosol | - | unknown gene | -
ETHAAL: Ethanolamine ammonia-lyase | Ethanolamine => acetaldehyde + Ammonium | cytosol | 4.3.1.7 | (g.31926.CDS.1198 or g.31926.CDS.2267) or (g.31926.CDS.1273 or g.31926.CDS.1886) or g.31926.CDS.2992 | -
G1PACT: glucosamine-1-phosphate N-acetyltransferase | Acetyl-CoA + D-Glucosamine 1-phosphate => N-Acetyl-D-glucosamine 1-phosphate + CoA + H+ | cytosol | 2.3.1.157, 2.3.1.4 | 1300222.3.peg.4009 | -
GLNSP1: glutamine synthetase (uaaAgld) | ATP + Ammonium + Undecaprenyl-diphospho-N-acetylmuramoyl-(N-acetylglucosamine)-L-alanyl-D-glutamyl-L-lysyl-D-alanyl-D-alanine => ADP + H+ + phosphate + Undecaprenyl-diphospho-N-acetylmuramoyl-(N-acetylglucosamine)-L-alanyl-D-glutaminyl-L-lysyl-D-alanyl-D-alanine | cytosol | 6.3.1.2 | g.31926.CDS.65 or g.31926.CDS.4624 | -
HDG3PACT: Hexadecanoyl(palmitoyl)-glycerol-3-phosphate O-acyltransferase | Glycerol 3-phosphate + fa6coa,Iso-C16:0 CoA Isohexadecanoyl-CoA <=> 1-hexadecanoyl-sn-glycerol 3-phosphate + CoA | cytosol | - | (g.31926.CDS.1552 or g.31926.CDS.4480) and g.31926.CDS.384 | -
IHDUDPMG: isoheptadecanoyl-UDP-glucosyltransferase (monoglucosyl) | 1,2-Diisoheptadecanoyl-sn-glycerol + UDPglucose <=> H+ + Monoglucosyl-1,2 diisoheptadecanoylglycerol + UDP | cytosol | - | unknown gene | -
IHDUDPG: isoheptadecanoyl-UDP-glucosyltransferase (diglucosyl) | Monoglucosyl-1,2 diisoheptadecanoylglycerol + UDPglucose <=> Diglucosyl-1,2 diisoheptadecanoylglycerol + H+ + UDP | cytosol | - | unknown gene | -
TECA1SI17: isoheptadecanoyl-lipoteichoic acid synthesis (n=24), linked, unsubstituted | 24 CDPglycerol + Diglucosyl-1,2 diisoheptadecanoylglycerol <=> 24 CMP + 24 H+ + Isoheptadecanoyllipoteichoic acid (n=24), linked, unsubstituted | cytosol | - | unknown gene | -
TECA2SI17: Isoheptadecanoyl-lipoteichoic acid synthesis n=24 linked glucose substituted | Isoheptadecanoyllipoteichoic acid (n=24), linked, unsubstituted + 24 UDPglucose <=> 24 H+ + Isoheptadecanoyllipoteichoic acid (n=24), linked, glucose substituted + 24 UDP | cytosol | - | unknown gene | -
TECA3SI17: Isoheptadecanoyl-lipoteichoic acid synthesis n=24 unlinked D-alanine substituted | 24 D-alanine + 24 ATP + Isoheptadecanoyllipoteichoic acid (n=24), linked, unsubstituted => 24 AMP + 24 H2O + Isoheptadecanoyllipoteichoic acid (n=24), linked, D-alanine substituted + 24 Diphosphate | cytosol | - | unknown gene | -
TECA5SI17: isoheptadecanoyl-lipoteichoic acid synthesis (n=24), linked, N-acetylglucosamine substituted | Isoheptadecanoyllipoteichoic acid (n=24), linked, unsubstituted + 24 UDP-N-acetyl-alpha-D-glucosamine(2-) <=> 24 H+ + Isoheptadecanoyllipoteichoic acid (n=24), linked, N-acetyl-D-glucosamine + 24 UDP | cytosol | - | g.31926.CDS.2956 or g.31926.CDS.2388 or g.31926.CDS.2771 | -
PGAMT: phosphoglucosamine mutase | D-Glucosamine 1-phosphate <=> D-Glucosamine 6-phosphate | cytosol | 5.4.2.10 | 1300222.3.peg.5185 or 1300222.3.peg.538 | -
SGAT: Stearoyl-glycerol-3-phosphate O-acyltransferase | Glycerol 3-phosphate + Stearoyl-CoA (n-C18:0CoA) => 1-octadecanoyl-sn-glycerol 3-phosphate + CoA | cytosol | - | g.31926.CDS.384 and (g.31926.CDS.4480 or g.31926.CDS.1552) | -
SUDPMGT: Stearoyl-UDP-glucosyltransferase monoglucosyl | 1,2-Diacyl-sn-glycerol (dioctadecanoyl, n-C18:0) + UDPglucose => H+ + Monoglucosyl-1,2 distearoylglycerol + UDP | cytosol | - | unknown gene | -
SUDPDGT: Stearoyl-UDP-glucosyltransferase diglucosyl | Monoglucosyl-1,2 distearoylglycerol + UDPglucose => Diglucosyl-1,2 distearoylglycerol + H+ + UDP | cytosol | - | unknown gene | -
TECA1S180: stearoyl-lipoteichoic acid synthesis (n=24), linked, unsubstituted | 24 CDPglycerol + Diglucosyl-1,2 distearoylglycerol <=> 24 CMP + 24 H+ + Stearoyllipoteichoic acid (n=24), linked, unsubstituted | cytosol | - | unknown gene | -
TECA2S180: Stearoyl-lipoteichoic acsd synthesis n=24 linked glucose substituted | Stearoyllipoteichoic acid (n=24), linked, unsubstituted + 24 UDPglucose <=> 24 H+ + Stearoyllipoteichoic acid (n=24), linked, glucose substituted + 24 UDP | cytosol | - | unknown gene | -
TECA3S180: Stearoyl-lipoteichoic acid synthesis n=24 unlinked D-alanine substituted | 24 D-alanine + 24 ATP + Stearoyllipoteichoic acid (n=24), linked, unsubstituted => 24 AMP + 24 H2O + 24 Diphosphate + Stearoyllipoteichoic acid (n=24), linked, D-alanine substituted | cytosol | - | unknown gene | -
TECA5S180: stearoyl-lipoteichoic acid synthesis (n=24), linked, N-acetylglucosamine substituted | Stearoyllipoteichoic acid (n=24), linked, unsubstituted + 24 UDP-N-acetyl-alpha-D-glucosamine(2-) <=> 24 H+ + Stearoyllipoteichoic acid (n=24), linked, N-acetyl-D-glucosamine + 24 UDP | cytosol | - | g.31926.CDS.2771 or g.31926.CDS.2956 or g.31926.CDS.2388 | -
TDG3PACT: Tetradecanoyl-CoA(myristoyl)-glycerol-3-phosphate O-acyltransferase | Glycerol 3-phosphate + Tetradecanoyl-CoA (n-C14:0CoA) <=> 1-tetradecanoyl-sn-glycerol 3-phosphate + CoA | cytosol | - | g.31926.CDS.384 and (g.31926.CDS.1552 or g.31926.CDS.4480) | -
TDPDRE: DTDP-4-Dehydrorhamnose 3, 5-Epimerase | dTDP-4-dehydro-6-deoxy-alpha-D-glucose(2-) => dTDP-4-dehydro-6-deoxy-L-mannose(2-) | cytosol | 5.1.3.13 | g.31926.CDS.1358 | -
TECA1SAI17: anteisoheptadecanoyl-lipoteichoic acid synthesis (n=24), linked, unsubstituted | 24 CDPglycerol + Diglucosyl-1,2 dianteisoheptadecanoylglycerol <=> Anteisoheptadecanoyllipoteichoic acid (n=24), linked, unsubstituted + 24 CMP + 24 H+ | cytosol | - | unknown gene | -
TECA2SAI17: Anteisoheptadecanoyl-lipoteichoic acid synthesis n=24 linked glucose substituted | Anteisoheptadecanoyllipoteichoic acid (n=24), linked, unsubstituted + 24 UDPglucose <=> Anteisoheptadecanoyllipoteichoic acid (n=24), linked, glucose substituted + 24 H+ + 24 UDP | cytosol | - | unknown gene | -
TECA3SAI17: Anteisoheptadecanoyl-lipoteichoic acid synthesis n=24 unlinked D-alanine substituted | Anteisoheptadecanoyllipoteichoic acid (n=24), linked, unsubstituted + 24 D-alanine + 24 ATP => Anteisoheptadecanoyllipoteichoic acid (n=24), linked, D-alanine substituted + 24 AMP + 24 H2O + 24 Diphosphate | cytosol | - | unknown gene | -
TECA5SAI17: anteisoheptadecanoyl-lipoteichoic acid synthesis (n=24), linked, N-acetylglucosamine substituted | Anteisoheptadecanoyllipoteichoic acid (n=24), linked, unsubstituted + 24 UDP-N-acetyl-alpha-D-glucosamine(2-) <=> Anteisoheptadecanoyllipoteichoic acid (n=24), linked, N-acetyl-D-glucosamine + 24 H+ + 24 UDP | cytosol | - | g.31926.CDS.2771 or g.31926.CDS.2956 or g.31926.CDS.2388 | -
TECA5S140: myristoyl-lipoteichoic acid synthesis (n=24), linked, N-acetylglucosamine substituted | Myristoyllipoteichoic acid (n=24), linked, unsubstituted + 24 UDP-N-acetyl-alpha-D-glucosamine(2-) <=> 24 H+ + Myristoyllipoteichoic acid (n=24), linked, N-acetyl-D-glucosamine + 24 UDP | cytosol | - | g.31926.CDS.2388 or g.31926.CDS.2956 or g.31926.CDS.2771 | -
TECA5S160: palmitoyl-lipoteichoic acid synthesis (n=24), linked, N-acetylglucosamine substituted | Palmitoyllipoteichoic acid (n=24), linked, unsubstituted + 24 UDP-N-acetyl-alpha-D-glucosamine(2-) <=> 24 H+ + Palmitoyllipoteichoic acid (n=24), linked, N-acetyl-D-glucosamine + 24 UDP | cytosol | - | g.31926.CDS.2771 or g.31926.CDS.2388 or g.31926.CDS.2956 | -
TECA5SAI15: anteisopentadecanoyl-lipoteichoic acid synthesis (n=24), linked, N-acetylglucosamine substituted | Anteisopentadecanoyllipoteichoic acid (n=24), linked, unsubstituted + 24 UDP-N-acetyl-alpha-D-glucosamine(2-) <=> Anteisopentadecanoyllipoteichoic acid (n=24), linked, N-acetyl-D-glucosamine + 24 H+ + 24 UDP | cytosol | - | g.31926.CDS.2956 or g.31926.CDS.2388 or g.31926.CDS.2771 | -
TECA5SI14: isotetradecanoyl-lipoteichoic acid synthesis (n=24), linked, N-acetylglucosamine substituted | Isotetradecanoyllipoteichoic acid (n=24), linked, unsubstituted + 24 UDP-N-acetyl-alpha-D-glucosamine(2-) <=> 24 H+ + Isotetradecanoyllipoteichoic acid (n=24), linked, N-acetyl-D-glucosamine + 24 UDP | cytosol | - | g.31926.CDS.2771 or g.31926.CDS.2388 or g.31926.CDS.2956 | -
TECA5SI15: isopentadecanoyl-lipoteichoic acid synthesis (n=24), linked, N-acetylglucosamine substituted | Isopentadecanoyllipoteichoic acid (n=24), linked, unsubstituted + 24 UDP-N-acetyl-alpha-D-glucosamine(2-) <=> 24 H+ + Isopentadecanoyllipoteichoic acid (n=24), linked, N-acetyl-D-glucosamine + 24 UDP | cytosol | - | g.31926.CDS.2771 or g.31926.CDS.2388 or g.31926.CDS.2956 | -
TECA5SI16: isohexadecanoyl-lipoteichoic acid synthesis (n=24), linked, N-acetylglucosamine substituted | Isohexadecanoyllipoteichoic acid (n=24), linked, unsubstituted + 24 UDP-N-acetyl-alpha-D-glucosamine(2-) <=> 24 H+ + Isohexadecanoyllipoteichoic acid (n=24), linked, N-acetyl-D-glucosamine + 24 UDP | cytosol | - | g.31926.CDS.2956 or g.31926.CDS.2388 or g.31926.CDS.2771 | -
UAPGR: UDP-N-acetylenolpyruvoylglucosamine reductase | H+ + NADPH + UDP-N-acetyl-3-O-(1-carboxyvinyl)-D-glucosamine => NADP+ + UDP-N-acetylmuramate | cytosol | 1.3.1.98 | g.31926.CDS.579 | -
UAMAS: UDP-N-acetylmuramoyl-L-alanine synthetase | L-alanine + ATP + UDP-N-acetylmuramate => ADP + H+ + phosphate + UDP-N-acetylmuramoyl-L-alanine | cytosol | 6.3.2.8 | g.31926.CDS.1339 | -
UAMAGS: UDP-N-acetylmuramoyl-L-alanyl-D-glutamate synthetase | ATP + D-Glutamate + UDP-N-acetylmuramoyl-L-alanine => ADP + H+ + phosphate + UDP-N-acetylmuramoyl-L-alanyl-D-glutamate | cytosol | 6.3.2.9 | g.31926.CDS.102 | -
UAAGDS: UDP-N-acetylmuramoyl-L-alanyl-D-glutamyl-meso-2,6-diaminopimelate synthetase | meso-2,6-Diaminoheptanedioate + ATP + UDP-N-acetylmuramoyl-L-alanyl-D-glutamate => ADP + H+ + phosphate + UDP-N-acetylmuramoyl-L-alanyl-D-gamma-glutamyl-meso-2,6-diaminopimelate | cytosol | 6.3.2.13 | g.31926.CDS.215 | -
UGMDDS: UDP-N-acetylmuramoyl-L-alanyl-D-glutamyl-meso-2,6-diaminopimeloyl-D-alanyl-D-alanine synthetase | D-Alanyl-D-alanine + ATP + UDP-N-acetylmuramoyl-L-alanyl-D-gamma-glutamyl-meso-2,6-diaminopimelate => ADP + H+ + phosphate + UDP-N-acetylmuramoyl-L-alanyl-D-glutamyl-meso-2,6-diaminopimeloyl-D-alanyl-D-alanine | cytosol | 6.3.2.10 | g.31926.CDS.4750 or g.31926.CDS.4780 or g.31926.CDS.4485 | -
UDCPDPS: Undecaprenyl diphosphate synthase | Farnesyl diphosphate + 8 Isopentenyl diphosphate => 8 Diphosphate + Undecaprenyl diphosphate | cytosol | 2.5.1, 2.5.1.31, 2.5.1. | unknown gene | -
URFGTT | 2-Octaprenyl-6-methoxy-1,4-benzoquinone + S-Adenosyl-L-methionine => 2-Octaprenyl-3-methyl-6-methoxy-1,4-benzoquinone + S-Adenosyl-L-homocysteine + H+ | cytosol | 2.1.1.163, 2.1.1.201 | g.31926.CDS.3901 or g.31926.CDS.2856 or g.31926.CDS.1357 | -